Homologous recombination - Klebsiella pneumoniae subsp. pneumoniae HS11286
KEGG pathway kpm03440
Organism: Klebsiella pneumoniae subsp. pneumoniae HS11286 (Prokaryotes > Bacteria > Enterobacteria > Klebsiella)
Derived from the reference map by orthology, which does not show that the pathway is active here.
Class: Genetic Information Processing > Replication and repair

[Genes]
* KPHS_43880: ssDNA exonuclease RecJ [K07462; EC 3.1.-.-]
* KPHS_02830: single-strand DNA-binding protein [K03111]
* KPHS_p201320: single-strand binding protein [K03111]
* KPHS_52760: recombination protein F [K03629]
* KPHS_39610: DNA repair protein RecO [K03584]
* KPHS_12000: recombination protein RecR [K06187]
* KPHS_41020: recombinase A [K03553]
* KPHS_00210: DNA polymerase I [K02335; EC 2.7.7.7]
* KPHS_33970: Holliday junction DNA helicase motor protein [K03550]
* KPHS_33960: Holliday junction DNA helicase B [K03551; EC 5.6.2.4]
* KPHS_33980: Holliday junction resolvase [K01159; EC 3.1.21.10]
* KPHS_51660: ATP-dependent DNA helicase RecG [K03655; EC 5.6.2.4]
* KPHS_42920: exonuclease V subunit beta [K03582; EC 3.1.11.5]
* KPHS_42940: exonuclease V (RecBCD complex) subunit gamma [K03583; EC 3.1.11.5]
* KPHS_42910: exonuclease V subunit alpha [K03581; EC 3.1.11.5]
* KPHS_09310: DNA polymerase III subunit alpha [K02337; EC 2.7.7.7]
* KPHS_p100140: putative DNA polymerase III alpha subunit [K02337; EC 2.7.7.7]
* KPHS_52770: DNA polymerase III subunit beta [K02338; EC 2.7.7.7]
* KPHS_11970: DNA polymerase III subunits gamma and tau [K02343; EC 2.7.7.7]
* KPHS_15110: DNA polymerase III subunit delta [K02340; EC 2.7.7.7]
* KPHS_19760: DNA polymerase III subunit delta' [K02341; EC 2.7.7.7]
* KPHS_09570: DNA polymerase III [K02342; EC 2.7.7.7]
* KPHS_p101220: hypothetical protein [K02342; EC 2.7.7.7]
* KPHS_33760: DNA polymerase III subunit theta [K02345; EC 2.7.7.7]
* KPHS_p201400: hypothetical protein [K02345; EC 2.7.7.7]
* KPHS_05170: DNA polymerase III subunit chi [K02339; EC 2.7.7.7]
* KPHS_06810: DNA polymerase III subunit psi [K02344; EC 2.7.7.7]
* KPHS_00830: primosome assembly protein PriA [K04066; EC 5.6.2.4]
* KPHS_11940: primosomal replication protein N'' [K04067]
* KPHS_06660: primosomal protein I [K02317]
